Fatty acid elongation in Clostridioides difficile 630
Subsystem of Clostridium difficile 630 (csbl/Jenior_CdifficileGENRE_2021), a genome-scale metabolic model of Clostridioides difficile 630. It holds 6 reactions and 3 genes.
The model file names no subsystems; reactions are grouped by the subsystem or pathway that their identifiers have in BiGG, VMH, KEGG or MetaCyc, so a group may be only a fragment of its pathway.

1. Hexanoyl-CoA:acetyl-CoA C-acyltransferase (rxn03248_c), EC 2.3.1.16
   Acetyl-CoA + Hexanoyl-CoA <=> CoA + 3-Oxooctanoyl-CoA  (cytosol)
   Genes: 272563_._8_._peg_._3115

2. Octanoyl-CoA:acetyl-CoA C-acyltransferase (rxn02680_c), EC 2.3.1.16
   Acetyl-CoA + Octanoyl-CoA <=> CoA + 3-Oxodecanoyl-CoA  (cytosol)
   Genes: 272563_._8_._peg_._3115

3. myristoyl-CoA:acetylCoA C-myristoyltransferase (rxn02804_c), EC 2.3.1.155, 2.3.1.16
   Acetyl-CoA + Myristoyl-CoA <=> CoA + 3-Oxopalmitoyl-CoA  (cytosol)
   Genes: 272563_._8_._peg_._3115

4. Decanoyl-CoA:acetyl-CoA C-acyltransferase (rxn03243_c), EC 2.3.1.16
   Acetyl-CoA + Decanoyl-CoA <=> CoA + 3-Oxododecanoyl-CoA  (cytosol)
   Genes: 272563_._8_._peg_._3115

5. butanoyl-CoA:acetyl-CoA C-butanoyltransferase (rxn00874_c), EC 2.3.1.16, 2.3.1.9
   Acetyl-CoA + Butyryl-CoA <=> CoA + 3-Oxohexanoyl-CoA  (cytosol)
   Genes: 272563_._8_._peg_._3115 or (272563_._8_._peg_._1111 or 272563_._8_._peg_._2800 or 272563_._8_._peg_._3115)

6. Lauroyl-CoA:acetyl-CoA C-acyltransferase (rxn06510_c), EC 2.3.1.16
   Acetyl-CoA + Lauroyl-CoA <=> CoA + 3-Oxotetradecanoyl-CoA  (cytosol)
   Genes: 272563_._8_._peg_._3115